A KEGG organism pathway
Organism: Treponema pallidum subsp. pallidum Sea 81-4 (Prokaryotes > Bacteria > Spirochaetota > Treponema)
Projected from a reference pathway through KEGG orthologs, so not all of it need apply to this organism.
Only part of this genome's gene assignments is listed here.

## Reactions
* Riboflavin => FMN. ATP + Riboflavin <=> ADP + FMN (R00549, EC 2.7.1.26). Catalysed by riboflavin kinase / FMN adenylyltransferase: TPSea814_000888.
* FMN => FAD. ATP + FMN <=> Diphosphate + FAD (R00161, EC 2.7.7.2). Catalysed by riboflavin kinase / FMN adenylyltransferase: TPSea814_000888.
* Dimethylallyl diphosphate => Dimethylallyl phosphate. Dimethylallyl diphosphate + H2O <=> Dimethylallyl phosphate + Orthophosphate (R12896, EC 3.6.1.-). Catalysed by ADP-ribose diphosphatase: TPSea814_000731.

Name of this pathway: Riboflavin metabolism - Treponema pallidum subsp. pallidum Sea 81-4
KEGG pathway tpas00740
Class: Metabolism > Metabolism of cofactors and vitamins
